methylaspartate cycle in Acutalibacter muris
Subsystem of KB18 (AGStecher/OMM12-Resource), a genome-scale metabolic model of Acutalibacter muris. It holds 15 reactions and 3 genes.

reaction | equation | compartment | EC | gene rule | PMID
L-Glutamate:NAD+ oxidoreductase (deaminating) | H2O + NAD + L-Glutamate <=> H+ + NADH + 2-Oxoglutarate + NH3 | cytosol | 1.4.1.3 | QQR30941_1 | -
citrate hydroxymutase | Citrate <=> Isocitrate | cytosol | 4.2.1.3, 4.2.1.4 | QQR29355_1 | -
Isocitrate:NADP+ oxidoreductase (decarboxylating) | NADP + Isocitrate => CO2 + 2-Oxoglutarate + NADPH | cytosol | 1.1.1.42 | QQR29354_1 | -
Isocitrate:NADP+ oxidoreductase (decarboxylating) | NADP + Isocitrate <=> H+ + NADPH + Oxalosuccinate | cytosol | 1.1.1.42 | QQR29354_1 | -
oxalosuccinate carboxy-lyase (2-oxoglutarate-forming) | H+ + Oxalosuccinate => CO2 + 2-Oxoglutarate | cytosol | 1.1.1.42 | QQR29354_1 | -
Isocitrate:NADP+ oxidoreductase | NADP + D-threo-Isocitric acid <=> H+ + NADPH + Oxalosuccinate | cytosol | 1.1.1.42 | QQR29354_1 | -
Isocitrate:NADP+ oxidoreductase | NADP + D-erythro-Isocitric acid <=> H+ + NADPH + Oxalosuccinate | cytosol | 1.1.1.42 | QQR29354_1 | -
isocitrate hydro-lyase (cis-aconitate-forming) | Isocitrate <=> H2O + cis-Aconitate | cytosol | 4.2.1.3, 4.2.1.4 | QQR29355_1 | -
citrate hydro-lyase (cis-aconitate-forming) | Citrate <=> H2O + cis-Aconitate | cytosol | 4.2.1.3, 4.2.1.4 | QQR29355_1 | -
isocitrate hydro-lyase (cis-aconitate-forming) | D-threo-Isocitric acid <=> H2O + cis-Aconitate | cytosol | 4.2.1.3, 4.2.1.4 | QQR29355_1 | -
isocitrate hydro-lyase (cis-aconitate-forming) | D-erythro-Isocitric acid <=> H2O + cis-Aconitate | cytosol | 4.2.1.3, 4.2.1.4 | QQR29355_1 | -
citrate hydroxymutase | Citrate <=> D-threo-Isocitric acid | cytosol | 4.2.1.3, 4.2.1.4 | QQR29355_1 | -
Isocitrate:NADP+ oxidoreductase (decarboxylating) | NADP + D-threo-Isocitric acid => CO2 + 2-Oxoglutarate + NADPH | cytosol | 1.1.1.42 | QQR29354_1 | -
citrate hydroxymutase | Citrate <=> D-erythro-Isocitric acid | cytosol | 4.2.1.3, 4.2.1.4 | QQR29355_1 | -
Isocitrate:NADP+ oxidoreductase (decarboxylating) | NADP + D-erythro-Isocitric acid => CO2 + 2-Oxoglutarate + NADPH | cytosol | 1.1.1.42 | QQR29354_1 | -

Genes: QQR30941_1, QQR29354_1, QQR29355_1